Path2Models BMID000000141100: Synthesis and degradation of ketone bodies
Organism: Dickeya dadantii (strain Ech703)
2 reactions and 3 genes.
The model assigns no subsystems; reactions are grouped by the KEGG pathway of their KEGG reaction, so a group may be only a fragment of its pathway. Arrows are two-way because the pipeline did not curate directions.

1. succinyl-CoA:acetoacetate CoA-transferase, EC 2.8.3.5
   acetoacetate + succinyl-CoA(5-) <=> acetoacetyl-CoA(4-) + succinate(2-)  (intracellular)
   Genes: Dd703_1375

2. Acetyl-CoA:acetyl-CoA C-acetyltransferase, EC 2.3.1.16, 2.3.1.9
   CoA + acetoacetyl-CoA(4-) <=> 2 acetyl-CoA(4-)  (intracellular)
   Genes: Dd703_1373 or Dd703_1378